One subsystem of AGORA2 Mycobacterium abscessus 9808, a genome-scale metabolic model of Mycobacterium abscessus 9808, version 2.01: 13 reactions and 20 genes.
Reactions are grouped by the subsystem they have in other AGORA2 strains.

- D-Erythrose 4-phosphate + Water + Phosphoenolpyruvate -> 2-Dehydro-3-deoxy-D-arabino-heptonate 7-phosphate + hydrogenphosphate in the cytoplasm. 3-deoxy-D-arabino-heptulosonate 7-phosphate synthetase (EC 4.1.2.15), encoded by unknown genes and D498_RS0114355. MetaNetX MNXR1486.
- 2-Dehydro-3-deoxy-D-arabino-heptonate 7-phosphate -> 3-Dehydroquinate + hydrogenphosphate in the cytoplasm. 3-dehydroquinate synthase (EC 4.2.3.4), encoded by D498_RS0118705. MetaNetX MNXR1594.
- 3-Dehydroquinate -> 3-Dehydroshikimate + Water in the cytoplasm. 3-dehydroquinate dehydratase, irreversible (EC 4.2.1.10), encoded by D498_RS0118700. MetaNetX MNXR55233.
- 3-Dehydroshikimate + proton + Nicotinamide adenine dinucleotide phosphate - reduced <-> Nicotinamide adenine dinucleotide phosphate + Shikimate in the cytoplasm. shikimate dehydrogenase (EC 1.1.1.25), encoded by D498_RS0118740. MetaNetX MNXR55917.
- ATP + Shikimate -> ADP + proton + Shikimate 5-phosphate in the cytoplasm. shikimate kinase (EC 2.7.1.71), encoded by 1246644.3.3615_1.peg. MetaNetX MNXR4842.
- Phosphoenolpyruvate + Shikimate 5-phosphate <-> 5-O-(1-Carboxyvinyl)-3-phosphoshikimate + hydrogenphosphate in the cytoplasm. 3-phosphoshikimate 1-carboxyvinyltransferase (EC 2.5.1.19), encoded by 1246644.3.3813.peg. MetaNetX MNXR4464.
- 5-O-(1-Carboxyvinyl)-3-phosphoshikimate -> chorismate + hydrogenphosphate in the cytoplasm. chorismate synthase (EC 4.2.3.5), encoded by 1246644.3.3616_9.peg. MetaNetX MNXR1160.
- chorismate -> Prephenate in the cytoplasm. chorismate mutase (EC 5.4.99.5), encoded by 1246644.3.1895_10.peg. MetaNetX MNXR1159.
- L-Arogenate + Oxaloacetate <-> L-aspartate + Prephenate in the cytoplasm. L-arogenate:2-oxoglutarate aminotransferase (EC 2.6.1.57), encoded by 1246644.3.1632_21.peg or 1246644.3.1664_21.peg or 1246644.3.189_21.peg or 1246644.3.2923_17.peg or 1246644.3.3442_20.peg or 1246644.3.3849_21.peg or 1246644.3.4979_21.peg or 1246644.3.970_21.peg or 1246644.3.993_17.peg. MetaNetX MNXR8691.
- proton + Prephenate -> Carbon dioxide + Water + keto-phenylpyruvate in the cytoplasm. prephenate dehydratase (EC 4.2.1.51), encoded by 1246644.3.904_13.peg. MetaNetX MNXR4404.
- 2-Oxoglutarate + L-phenylalanine <-> L-glutamate + keto-phenylpyruvate in the cytoplasm. Phenylalanine Transaminase (EC 2.6.1.1, 2.6.1.42, 2.6.1.5, 2.6.1.57, 2.6.1.58, 2.6.1.9), encoded by 1246644.3.1632_21.peg or 1246644.3.1664_21.peg or 1246644.3.189_21.peg or 1246644.3.2923_17.peg or 1246644.3.3442_20.peg or 1246644.3.3849_21.peg or 1246644.3.4979_21.peg or 1246644.3.970_21.peg or 1246644.3.993_17.peg. Rhea 25155; KEGG R00694; MetaNetX MNXR102631.
- Water + 2-Oxopent-4-enoate -> 4-Hydroxy-2-oxopentanoate in the cytoplasm. 2-oxopent-4-enoate hydratase (EC 4.2.1.80), encoded by D498_RS0107595. MetaNetX MNXR69594.
- 4-Hydroxy-2-oxopentanoate -> Acetaldehyde + Pyruvate in the cytoplasm. 4-hydroxy-2-oxopentanoate aldolase (EC 4.1.3.39), encoded by D498_RS0107605. MetaNetX MNXR2997.

Subsystem: Phenylalanine metabolism